Valine, leucine, and isoleucine metabolism in Homo sapiens
Subsystem of blankName (saracardoso/Metabolic_Models), a genome-scale metabolic model of Homo sapiens. It holds 52 reactions and 48 genes.

1. MAR03747, EC 2.6.1.42
   AKG + valine → 3-methyl-2-oxobutyrate + glutamate  (cytosol)
   Genes: BCAT1 Closed in the default model.

2. Formation of 2-Hydroxy-Isovalerate, EC 1.1.1.27
   3-methyl-2-oxobutyrate + H+ + NADH ⇌ NAD+ + 2-Hydroxy-Isovalerate  (cytosol)
   Genes: (LDHB and LDHA) or LDHB or LDHA or UEVLD or LDHC or LDHAL6A or LDHAL6B
   Evidence: PMID 1429566

3. MAR03777, EC 2.6.1.42
   AKG + isoleucine → 2-oxo-3-methylvalerate + glutamate  (cytosol)
   Genes: BCAT1

4. Formation of 2-Hydroxy-3-Methyl-Valerate, EC 1.1.1.27
   2-oxo-3-methylvalerate + H+ + NADH → NAD+ + 2-Hydroxy-3-Methyl-Valerate  (cytosol)
   Genes: (LDHB and LDHA) or LDHB or LDHA or UEVLD or LDHC or LDHAL6A or LDHAL6B
   Evidence: PMID 1429566 Closed in the default model.

5. MAR04797, EC 1.2.1.3
   2-methyl-3-oxopropanoate + H2O + NAD+ → 2 H+ + methylmalonate + NADH  (cytosol)
   Genes: ALDH3A2 or ALDH2 or ALDH1B1 or ALDH9A1 or ALDH7A1
   Evidence: PMID 10947204, 10989432, 1527093, 16683190, 8120000, 8155713, 8634152, 9787093 Closed in the default model.

6. MAR06923, EC 2.6.1.42, 2.6.1.6
   AKG + leucine → 4-methyl-2-oxopentanoate + glutamate  (cytosol)
   Genes: BCAT1

7. MAR06924, EC 1.13.11.-
   4-methyl-2-oxopentanoate + O2 → beta-hydroxy-beta-methylbutyrate + CO2  (cytosol)
   Genes: ALOXE3 or ALOX12B or IDO2
   Evidence: PMID 11027593, 11027593, 11027593, 11027593

8. MAR03769, EC 1.3.8.4
   3-methylcrotonyl-CoA + ubiquinol ⇌ isovaleryl-CoA + ubiquinone  (mitochondria)
   Genes: IVD
   Evidence: PMID 3597357, 9214289

9. MAR03773, EC 6.4.1.4
   3-methylcrotonyl-CoA + ATP + HCO3- → 3-methylglutaconyl-CoA + ADP + H+ + Pi  (mitochondria)
   Genes: MCCC1 and MCCC2
   Evidence: PMID 11401427

10. MAR03775, EC 4.2.1.18
   3-methylglutaconyl-CoA + H2O ⇌ HMG-CoA  (mitochondria)
   Genes: AUH
   Evidence: PMID 3071703

11. Formation of 3-Methyl-Glutaconate
   3-methylglutaconyl-CoA + H2O → CoA + H+ + 3-Methyl-Glutaconate  (mitochondria)
   Evidence: PMID 7603789 Closed in the default model.

12. MAR03790, EC 1.2.3.1
   2-methyl-3-oxopropanoate + H2O + O2 → H+ + H2O2 + methylmalonate  (cytosol)
   Genes: AOX1
   Evidence: PMID 11569919, 16143537 Closed in the default model.

13. Glycine N-Acyltransferase, Phenylacetate, EC 2.3.1.13
   glycine + phenylacetyl-CoA → CoA + H+ + Phenylacetylglycine_phacgly  (cytosol) Closed in the default model.

14. Formation of 3-Hydroxy-3-Methyl-Glutarate
   H2O + HMG-CoA → CoA + H+ + 3-Hydroxy-3-Methyl-Glutarate  (cytosol)
   Evidence: PMID 11755680, 20470824

15. Formation of 3-Methyl-Glutarate
   H+ + NADPH + 3-Methyl-Glutaconate → NADP+ + 3-Methyl-Glutarate  (cytosol)
   Evidence: PMID 20882351, 21050883 Closed in the default model.

16. Formation of 3-Hydroxy-Isovalerate
   H2O + 3-Hydroxyisovaleryl Coenzyme A → CoA + H+ + 3-Hydroxyisovaleric Acid  (mitochondria)
   Evidence: PMID 4684367, 7116632 Closed in the default model.

17. MAR03206, EC 2.3.1.16
   2-methylacetoacetyl-CoA + CoA → acetyl-CoA + propanoyl-CoA  (mitochondria)
   Genes: HADHA and HADHB and ACAA2
   Evidence: PMID 10064897, 1121274, 15043762, 2575092, 6378901, 7958339

18. Acetylation of Isoleucine
   acetyl-CoA + isoleucine → CoA + H+ + Acetyl Isoleucine (Chemspider Id: 9964364)  (mitochondria)
   Evidence: PMID 24816252 Closed in the default model.

19. Acetylation of Leucine
   acetyl-CoA + leucine → CoA + H+ + N-Acetylleucine  (mitochondria)
   Evidence: PMID 24816252 Closed in the default model.

20. MAR03208, EC 6.4.1.3
   ATP + HCO3- + propanoyl-CoA → ADP + H+ + methylmalonyl-CoA + Pi  (mitochondria)
   Genes: PCCB and PCCA
   Evidence: PMID 2740237, 6765947

21. MAR03213, EC 5.1.99.1
   methylmalonyl-CoA → (R)-methylmalonyl-CoA  (mitochondria)
   Genes: MCEE
   Evidence: PMID 11481338, 2862845, 3071715, 13934211, 11481338

22. MAR03215, EC 5.4.99.2
   (R)-methylmalonyl-CoA → succinyl-CoA  (mitochondria)
   Genes: MMUT
   Evidence: PMID 2453061, 6124211, 9285782

23. MAR08787, EC 4.1.1.9
   H+ + methylmalonyl-CoA → CO2 + propanoyl-CoA  (mitochondria)
   Genes: MLYCD

24. MAR03211, EC 1.3.8.7
   propanoyl-CoA + ubiquinone → acrylyl-CoA + ubiquinol  (mitochondria)
   Genes: ACADM
   Evidence: PMID 10502673, 3597357, 4062874

25. MAR03796, EC 6.2.1.1, 6.2.1.17
   AMP + H+ + propanoyl-CoA → CoA + propinol adenylate  (mitochondria)
   Genes: ACSS3 or ACSS2 or ACSS1
   Evidence: PMID 10843999, 1924964, 2009071, 2884217, 7341659 Closed in the default model.

26. (S)-Methylmalonyl Coenzyme A Hydrolase, EC 3.1.2.17
   H2O + methylmalonyl-CoA → CoA + H+ + methylmalonate  (mitochondria)
   Evidence: PMID 3071714, 6885824 Closed in the default model.

27. MAR03763, EC 3.1.2.17, 1.2.1.18
   CoA + H+ + methylmalonate → (R)-methylmalonyl-CoA + H2O  (mitochondria)
   Genes: ALDH6A1
   Evidence: PMID 3071714, 6885824

28. MAR03744, EC 2.6.1.42
   AKG + valine → 3-methyl-2-oxobutyrate + glutamate  (mitochondria)
   Genes: BCAT2
   Evidence: PMID 12234469, 12504794, 8938168, 9681479, 974100

29. MAR03748, EC 1.2.1.25
   3-methyl-2-oxobutyrate + CoA + NAD+ → CO2 + isobutyryl-CoA + NADH  (mitochondria)
   Genes: BCKDHB and TMEM91 and BCKDHA

30. MAR06417, EC 2.3.1.168
   CoA + S-(2-methylpropanoyl)-dihydrolipoamide ⇌ dihydrolipoamide + isobutyryl-CoA  (mitochondria)
   Genes: DBT
   Evidence: PMID 9665099, 2699399, 9665099, 2699399

31. MAR03751, EC 1.3.8.1, 1.3.99.12
   isobutyryl-CoA + ubiquinone → methacrylyl-CoA + ubiquinol  (mitochondria)
   Genes: ACADS or ACADSB
   Evidence: PMID 12855692, 6401712, 6874697, 3597357 Closed in the default model.

32. MAR03753, EC 4.2.1.17
   H2O + methacrylyl-CoA → 3-hydroxyisobutyryl-CoA  (mitochondria)
   Genes: HADHA and EHHADH and ECHS1
   Evidence: PMID 10671535, 12467702

33. MAR03755, EC 3.1.2.4
   3-hydroxyisobutyryl-CoA + H2O → 3-hydroxyisobutyrate + CoA + H+  (mitochondria)
   Genes: HIBCH
   Evidence: PMID 11580916, 8188708

34. MAR03757, EC 1.1.1.31, 1.1.1.35
   3-hydroxyisobutyrate + NAD+ → 2-methyl-3-oxopropanoate + H+ + NADH  (mitochondria)
   Genes: HSD17B10 or HIBADH or HADH
   Evidence: PMID 10329704, 10989433, 16466957, 16794601, 6773478, 8313870, 8687463

35. MAR03761, EC 1.2.1.18
   2-methyl-3-oxopropanoate + CoA + NAD+ → (R)-methylmalonyl-CoA + H+ + NADH  (mitochondria)
   Genes: ALDH6A1
   Evidence: PMID 10989432, 2768248

36. MAR03795, EC 1.2.1.27
   2-methyl-3-oxopropanoate + CoA + NAD+ → CO2 + NADH + propanoyl-CoA  (mitochondria)
   Genes: ALDH6A1
   Evidence: PMID 10989432, 1527093, 2768248, 8120000

37. MAR08088, EC 2.6.1.22
   2-methyl-3-oxopropanoate + glutamate ⇌ AKG + L-3-amino-isobutanoate  (mitochondria)
   Genes: ABAT

38. MAR03778, EC 2.6.1.42
   AKG + isoleucine → 2-oxo-3-methylvalerate + glutamate  (mitochondria)
   Genes: BCAT2
   Evidence: PMID 12234469, 12504794, 8938168, 9681479, 974100

39. MAR06419, EC 1.2.4.4
   2-oxo-3-methylvalerate + H+ + lipoamide → CO2 + S-(2-methylbutanoyl)-dihydrolipoamide  (mitochondria)
   Genes: BCKDHB and TMEM91 and BCKDHA
   Evidence: PMID 11839747, 12387880, 15576032

40. MAR06420, EC 2.3.1.168
   CoA + S-(2-methylbutanoyl)-dihydrolipoamide → 2-methylbutyryl-CoA + dihydrolipoamide  (mitochondria)
   Genes: DBT
   Evidence: PMID 1943690

41. MAR03783, EC 1.3.8.1, 1.3.99.12
   2-methylbutyryl-CoA + ubiquinone → tiglyl-CoA + ubiquinol  (mitochondria)
   Genes: ACADS or ACADSB
   Evidence: PMID 6401712 Closed in the default model.

42. MAR03785, EC 4.2.1.17
   H2O + tiglyl-CoA → (S)-3-hydroxy-2-methylbutyryl-CoA  (mitochondria)
   Genes: HADHA and EHHADH and ECHS1
   Evidence: PMID 10671535, 12467702

43. MAR03823, EC 1.1.1.178, 1.1.1.35
   (S)-3-hydroxy-2-methylbutyryl-CoA + NAD+ ⇌ 2-methylacetoacetyl-CoA + H+ + NADH  (mitochondria)
   Genes: HSD17B10 or HADH
   Evidence: PMID 10329704, 7639524, 8687463

44. Formation of 2-Methyl-3-Hydroxy-Butyrate
   (S)-3-hydroxy-2-methylbutyryl-CoA + H2O → CoA + H+ + 2-Methyl-3-Hydroxy-Butyrate  (mitochondria)
   Evidence: PMID 10755375, 1861461, 8487503 Closed in the default model.

45. MAR03780, EC 1.2.1.25
   2-oxo-3-methylvalerate + CoA + NAD+ → 2-methylbutyryl-CoA + CO2 + NADH  (mitochondria)
   Genes: BCKDHB and TMEM91 and BCKDHA

46. MAR03792, EC 2.6.1.22, 2.6.1.40
   2-methyl-3-oxopropanoate + glutamate ⇌ AKG + D-3-amino-isobutanoate  (mitochondria)
   Genes: AGXT2 or ABAT
   Evidence: PMID 5773299

47. MAR03765, EC 2.6.1.42, 2.6.1.6
   AKG + leucine → 4-methyl-2-oxopentanoate + glutamate  (mitochondria)
   Genes: BCAT2
   Evidence: PMID 12234469, 12504794, 8938168, 9681479, 974100

48. MAR06421, EC 1.2.4.4
   4-methyl-2-oxopentanoate + H+ + lipoamide → CO2 + S-(3-methylbutanoyl)-dihydrolipoamide  (mitochondria)
   Genes: BCKDHB and TMEM91 and BCKDHA
   Evidence: PMID 11839747, 12387880, 15576032

49. MAR06422, EC 2.3.1.168
   CoA + S-(3-methylbutanoyl)-dihydrolipoamide → dihydrolipoamide + isovaleryl-CoA  (mitochondria)
   Genes: DBT
   Evidence: PMID 1943690

50. MAR03767, EC 1.2.1.25
   4-methyl-2-oxopentanoate + CoA + NAD+ → CO2 + isovaleryl-CoA + NADH  (mitochondria)
   Genes: BCKDHB and TMEM91 and BCKDHA

51. MAR03759, EC 1.2.1.3, 1.2.3.1
   2-methyl-3-oxopropanoate + H2O + NAD+ → 2 H+ + methylmalonate + NADH  (mitochondria)
   Genes: ALDH3A2 or ALDH2 or ALDH1B1 or AOX1 or ALDH9A1 or ALDH7A1
   Evidence: PMID 10947204, 10989432, 1527093, 16683190, 8120000, 8155713, 8634152, 9787093 Closed in the default model.

52. MAR06416, EC 1.2.4.4
   3-methyl-2-oxobutyrate + H+ + lipoamide → CO2 + S-(2-methylpropanoyl)-dihydrolipoamide  (mitochondria)
   Genes: BCKDHB and TMEM91 and BCKDHA
   Evidence: PMID 11839747, 12387880, 15576032

Genes: HADHA, HADHB, ACAA2, PCCB, PCCA, ACADM, MCEE, MMUT, BCAT1, BCAT2, HSD17B10, HIBADH, HADH, ALDH6A1, ALDH3A2, ALDH2, ALDH1B1, ALDH9A1, ALDH7A1, DBT, BCKDHB, TMEM91, BCKDHA, ALOXE3, ALOX12B, IDO2, ABAT, MLYCD, ACADS, ACADSB, EHHADH, ECHS1, HIBCH, AOX1, IVD, MCCC1, MCCC2, AUH, AGXT2, ACSS3, ACSS2, ACSS1, LDHB, LDHA, UEVLD, LDHC, LDHAL6A, LDHAL6B